A KEGG organism pathway
Organism: Brassica rapa (field mustard) (Eukaryotes > Plants > Eudicots > Mustard family) (part 3 of 6)
Genes are placed on KEGG's reference pathway by orthology. The organism may not use every step.

## Reaction sequence 33
Step 1: L-Serine <=> O-Acetyl-L-serine. L-Serine + Acetyl-CoA <=> O-Acetyl-L-serine + CoA (R00586, EC 2.3.1.30). Catalysed by serine O-acetyltransferase: 103832545, 103845106, 103856800, 103868374, 103870196, 103871006, 103874110.
Step 2: O-Acetyl-L-serine + Hydrogen sulfide <=> L-Cysteine. O-Acetyl-L-serine + Hydrogen sulfide <=> L-Cysteine + Acetate (R00897, EC 2.5.1.47). Catalysed by cysteine synthase: OASA4 (103833476), 103837317, 103837318, 103849160, 103854642, 103859070, 103862931, 103866104, 103866743, 103871013, 103871539; L-3-cyanoalanine synthase/ cysteine synthase: 103841966, 103862824.

## Reaction sequence 34
Step 1: Homogentisate + all-trans-Nonaprenyl diphosphate <=> 2-Methyl-6-solanyl-1,4-benzoquinol. Homogentisate + all-trans-Nonaprenyl diphosphate <=> 2-Methyl-6-solanyl-1,4-benzoquinol + Diphosphate + CO2 (R08782, EC 2.5.1.117). Catalysed by homogentisate solanesyltransferase: 103859421, 103870296.
Step 2: 2-Methyl-6-solanyl-1,4-benzoquinol <=> Plastoquinol-9. S-Adenosyl-L-methionine + 2-Methyl-6-solanyl-1,4-benzoquinol <=> S-Adenosyl-L-homocysteine + Plastoquinol-9 (R10709, EC 2.1.1.295). Catalysed by MPBQ/MSBQ methyltransferase: 103830388.

## Reaction sequence 35 (genes listed for only part of it)
Step 1: L-Glutamyl-tRNA(Glu) <=> (S)-4-Amino-5-oxopentanoate. Reaction R04109 (103828941, 103838624, 103843327, 103871977, 103874126), as in step 2 of reaction sequence 9.
Step 2: (S)-4-Amino-5-oxopentanoate <=> 5-Aminolevulinate. Reaction R02272 (103837478, 103873768), as in step 3 of reaction sequence 9.
Step 3: 5-Aminolevulinate <=> Porphobilinogen. Reaction R00036 (103831513, 103847719), as in step 4 of reaction sequence 9.
Step 4: Porphobilinogen <=> Hydroxymethylbilane. Reaction R00084 (103847145, 103850687, 103855770), as in step 5 of reaction sequence 9.
Step 5: Hydroxymethylbilane <=> Uroporphyrinogen III. Reaction R03165 (103842139), as in step 6 of reaction sequence 9.
Step 6: Uroporphyrinogen III <=> Precorrin 2. 2 S-Adenosyl-L-methionine + Uroporphyrinogen III <=> 2 S-Adenosyl-L-homocysteine + Precorrin 2 (R03194, EC 2.1.1.107). Catalysed by uroporphyrin-III C-methyltransferase: 103864030.
Step 7: Precorrin 2 <=> Sirohydrochlorin. Reaction R03947. No gene is listed for this step.
Step 8: Sirohydrochlorin <=> Siroheme. Siroheme + 2 H+ <=> Fe2+ + Sirohydrochlorin (R02864, EC 4.99.1.4). Catalysed by sirohydrochlorin ferrochelatase: 103832890.

## Reaction sequence 36 (genes listed for only part of it)
Step 1: Campesterol <=> 22alpha-Hydroxy-campesterol. Campesterol + Oxygen + [Reduced NADPH---hemoprotein reductase] <=> 22alpha-Hydroxy-campesterol + [Oxidized NADPH---hemoprotein reductase] + H2O (R07445, EC 1.14.14.178). Catalysed by steroid 22S-hydroxylase: 103828198, 103840968; steroid 22S-hydroxylase: 103846487, 103850927.
Step 2: 22alpha-Hydroxy-campesterol <=> (22S)-22-Hydroxycampest-4-en-3-one. 22alpha-Hydroxy-campesterol + [Reduced NADPH---hemoprotein reductase] + Oxygen <=> (22S)-22-Hydroxycampest-4-en-3-one + [Oxidized NADPH---hemoprotein reductase] + 2 H2O (R07446, EC 1.14.19.79). Catalysed by 3beta,22alpha-dihydroxysteroid 3-dehydrogenase: 103846910, 103850594, 103855637.
Step 3: (22S)-22-Hydroxycampest-4-en-3-one <=> 22alpha-Hydroxy-5alpha-campestan-3-one. (22S)-22-Hydroxycampest-4-en-3-one + NADPH + H+ <=> 22alpha-Hydroxy-5alpha-campestan-3-one + NADP+ (R07447, EC 1.3.1.22). Catalysed by steroid 5-alpha-reductase: 103865646.
Step 4: 22alpha-Hydroxy-5alpha-campestan-3-one <=> 3-Dehydro-6-deoxoteasterone. 22alpha-Hydroxy-5alpha-campestan-3-one + [Reduced NADPH---hemoprotein reductase] + Oxygen <=> 3-Dehydro-6-deoxoteasterone + [Oxidized NADPH---hemoprotein reductase] + H2O (R07791, EC 1.14.14.147). Catalysed by 3-epi-6-deoxocathasterone 23-monooxygenase: 103862467, 103868633; 3-epi-6-deoxocathasterone 23-monooxygenase: 103842602, 103870101.
Step 5: 3-Dehydro-6-deoxoteasterone => 6-Deoxotyphasterol. Reaction R07473. No gene is listed for this step.
Step 6: 6-Deoxotyphasterol <=> 6-Deoxocastasterone. Reaction R07474. No gene is listed for this step.
Step 7: 6-Deoxocastasterone <=> 6alpha-Hydroxycastasterone. 6-Deoxocastasterone + Oxygen + [Reduced NADPH---hemoprotein reductase] <=> 6alpha-Hydroxycastasterone + H2O + [Oxidized NADPH---hemoprotein reductase] (R07450, EC 1.14.14.179). Catalysed by brassinosteroid 6-oxygenase: 103864167; brassinosteroid 6-oxygenase / brassinolide synthase: 103837220, 103854484, 103875063.
Step 8: 6alpha-Hydroxycastasterone <=> Castasterone. 6alpha-Hydroxycastasterone + Oxygen + [Reduced NADPH---hemoprotein reductase] <=> Castasterone + 2 H2O + [Oxidized NADPH---hemoprotein reductase] (R07451, EC 1.14.14.179). Catalysed by brassinosteroid 6-oxygenase: 103864167; brassinosteroid 6-oxygenase / brassinolide synthase: 103837220, 103854484, 103875063.

## Reaction sequence 37 (genes listed for only part of it)
Step 1: Ammonia <=> L-Glutamine. ATP + L-Glutamate + Ammonia <=> ADP + Orthophosphate + L-Glutamine (R00253, EC 6.3.1.2). Catalysed by glutamine synthetase: 103833698, 103839002, 103846320, 103849205, 103851053, 103852318, 103859729, 103863734, 103869648, 103871469.
Step 2: L-Glutamine <=> Carbamoyl phosphate. 2 ATP + L-Glutamine + HCO3- + H2O <=> 2 ADP + Orthophosphate + L-Glutamate + Carbamoyl phosphate (R00575, EC 6.3.5.5). Catalysed by carbamoyl-phosphate synthase large subunit: 103840449; carbamoyl-phosphate synthase small subunit: 103831356, 103852593.
Step 3: Carbamoyl phosphate <=> L-Citrulline. Carbamoyl phosphate + L-Ornithine <=> Orthophosphate + L-Citrulline (R01398, EC 2.1.3.3). Catalysed by ornithine carbamoyltransferase: 103830654.
Step 4: L-Citrulline <=> N-(L-Arginino)succinate. ATP + L-Citrulline + L-Aspartate <=> AMP + Diphosphate + N-(L-Arginino)succinate (R01954, EC 6.3.4.5). Catalysed by argininosuccinate synthase: LOC103861509 (103861509), LOC103862653 (103862653).
Step 5: N-(L-Arginino)succinate <=> L-Arginine. N-(L-Arginino)succinate <=> Fumarate + L-Arginine (R01086, EC 4.3.2.1). Catalysed by argininosuccinate lyase: 103846769.
Step 6: L-Arginine <=> CO2 + Ammonia. Reaction R13308. No gene is listed for this step.

## Reaction sequence 38 (genes listed for only part of it)
Step 1: L-Valine <=> 3-Methyl-2-oxobutanoic acid. Reaction R01214 (103832897, 103832898, 103843316, 103868121, 103868123, 103871365, 103871785, 103871787, 103873035, 103875438), as in step 5 of reaction sequence 7.
Step 2: 3-Methyl-2-oxobutanoic acid <=> 2-Dehydropantoate. 5,10-Methylenetetrahydrofolate + 3-Methyl-2-oxobutanoic acid + H2O <=> Tetrahydrofolate + 2-Dehydropantoate (R01226, EC 2.1.2.11). Catalysed by 3-methyl-2-oxobutanoate hydroxymethyltransferase: 103830302, 103841976.
Step 3: 2-Dehydropantoate <=> (R)-Pantoate. Reaction R02472. No gene is listed for this step.
Step 4: New starting compound: L-Aspartate <=> beta-Alanine. L-Aspartate <=> beta-Alanine + CO2 (R00489, EC 4.1.1.15). Catalysed by glutamate decarboxylase: 103831077, 103839037, 103839459, 103840927, 103846253, 103851100, 103854027, 103856242, 103856243, 103869654.
Step 5: (R)-Pantoate + beta-Alanine <=> Pantothenate. ATP + (R)-Pantoate + beta-Alanine <=> AMP + Diphosphate + Pantothenate (R02473, EC 6.3.2.1). Catalysed by pantoate--beta-alanine ligase: 103874993.

## Reaction sequence 39 (genes listed for only part of it)
Step 1: D-Glucose 1-phosphate <=> ADP-glucose. ATP + D-Glucose 1-phosphate <=> Diphosphate + ADP-glucose (R00948, EC 2.7.7.27). Catalysed by glucose-1-phosphate adenylyltransferase: 103828058, 103828545, 103839024, 103844106, 103845771, AGPL (103851217), 103864283, 103874945.
Step 2: ADP-glucose <=> Amylose. ADP-glucose + Amylose <=> ADP + Amylose (R02421, EC 2.4.1.21, 2.4.1.242). Catalysed by starch synthase: 103834053, 103836215, 103870956, 103871924, 103874008, 103874297; granule-bound starch synthase: 103874772.
Step 3: Amylose <=> Starch (R02110, EC 2.4.1.18). Catalysed by 1,4-alpha-glucan branching enzyme: 103847372, 103865540, 103867285, 103869322.
Step 4: Starch <=> Maltodextrin. Starch + n H2O <=> (n+1) Maltodextrin (R11261, EC 3.2.1.68). Catalysed by isoamylase: 103836621, 103844518, 103858505, 103866998.
Step 5: Maltodextrin <=> 1-alpha-D-[(1->4)-alpha-D-Glucosyl](n-1)-alpha-D-glucopyranoside. Reaction R01824. No gene is listed for this step.
Step 6: 1-alpha-D-[(1->4)-alpha-D-Glucosyl](n-1)-alpha-D-glucopyranoside <=> alpha,alpha-Trehalose. Reaction R11256. No gene is listed for this step.

## Reaction sequence 40 (genes listed for only part of it)
Step 1: L-Methionine <=> S-Adenosyl-L-methionine. Reaction R00177 (103836799, 103839308, 103849483, 103857642, 103858801, 103859706, 103865564, 103867247), as in step 1 of reaction sequence 28.
Step 2: S-Adenosyl-L-methionine <=> Nicotianamine. 3 S-Adenosyl-L-methionine <=> 3 5'-Methylthioadenosine + Nicotianamine (R00075, EC 2.5.1.43). Catalysed by nicotianamine synthase: 103845041, 103847238, 103847645, 103851850, 103855599, 103866247, 103867728, 103871652.
Step 3: Nicotianamine <=> 3''-Deamino-3''-oxonicotianamine. Reaction R07277. No gene is listed for this step.
Step 4: 3''-Deamino-3''-oxonicotianamine <=> 2'-Deoxymugineic acid. 2'-Deoxymugineic acid + NAD+ <=> 3''-Deamino-3''-oxonicotianamine + NADH + H+ (R07141, EC 1.1.1.285). Catalysed by 3''-deamino-3''-oxonicotianamine reductase: 103838571. Alternatively: 2'-Deoxymugineic acid + NADP+ <=> 3''-Deamino-3''-oxonicotianamine + NADPH + H+ (R07142, EC 1.1.1.285). Catalysed by 3''-deamino-3''-oxonicotianamine reductase: 103838571.
Step 5: 2'-Deoxymugineic acid <=> Mugineic acid. Reaction R07185. No gene is listed for this step.
Step 6: Mugineic acid <=> 3-Epihydroxymugineic acid. Reaction R07186. No gene is listed for this step.
Step 7: From the product of step 4: 2'-Deoxymugineic acid <=> 3-Epihydroxy-2'-deoxymugineic acid. Reaction R07187. No gene is listed for this step.
Step 8: 3-Epihydroxy-2'-deoxymugineic acid <=> 3-Epihydroxymugineic acid. Reaction R12826. No gene is listed for this step.

## Reaction sequence 41
Step 1: Chorismate <=> Prephenate. Reaction R01715 (103830932, 103831335, 103837205, 103850294, 103875095), as in step 1 of reaction sequence 31.
Step 2: Prephenate <=> Phenylpyruvate. Prephenate <=> Phenylpyruvate + H2O + CO2 (R01373, EC 4.2.1.51, 4.2.1.91). Catalysed by arogenate/prephenate dehydratase: 103836212, 103843406, 103843407, 103845522, 103851454, 103859235, 103864806, 103870648, 103871931, 103873609.
Step 3: Phenylpyruvate <=> L-Phenylalanine. L-Phenylalanine + 2-Oxoglutarate <=> Phenylpyruvate + L-Glutamate (R00694, EC 2.6.1.1, 2.6.1.5, 2.6.1.9). Catalysed by aspartate aminotransferase, chloroplastic: 103851376, 103862102; tyrosine aminotransferase: 103842224, 103842591, 103852000, 103854450, 103858362, 103861413, 103861830, 103868301; histidinol-phosphate aminotransferase: LOC103832256, LOC103852737; aspartate aminotransferase, cytoplasmic: 103838043, 103838363, 103845742, 103848200, 103851283, 103855915; aspartate aminotransferase, mitochondrial: 103865090; bifunctional aspartate aminotransferase and glutamate/aspartate-prephenate aminotransferase: 103837904, 103864337.

## Reaction sequence 42 (genes listed for only part of it)
Step 1: L-Tryptophan <=> Tryptamine. L-Tryptophan <=> Tryptamine + CO2 (R00685, EC 4.1.1.105, 4.1.1.28). Catalysed by aromatic-L-amino-acid/L-tryptophan decarboxylase: 103828182, 103828183, 103838003, 103842606.
Step 2: Tryptamine <=> Serotonin. Reaction R12659. No gene is listed for this step.
Step 3: Serotonin <=> N-Acetylserotonin. Acetyl-CoA + Serotonin <=> CoA + N-Acetylserotonin (R02911, EC 2.3.1.87). Catalysed by aralkylamine N-acetyltransferase: 103835481, 103868913.
Step 4: N-Acetylserotonin <=> Melatonin. S-Adenosyl-L-methionine + N-Acetylserotonin <=> S-Adenosyl-L-homocysteine + Melatonin (R03130, EC 2.1.1.4). Catalysed by caffeic acid 3-O-methyltransferase / acetylserotonin O-methyltransferase / flavone 3'-O-methyltransferase: 103844876, 103844878, 103851985, 103857055, 103861716, 103868698; acetylserotonin O-methyltransferase, plant: 103834365, 103838827, 103862393, 103862394.

## Reaction sequence 43
Step 1: p-Coumaroyl-CoA <=> Isoliquiritigenin. p-Coumaroyl-CoA + 3 Malonyl-CoA + NADPH + H+ <=> Isoliquiritigenin + 4 CoA + 3 CO2 + NADP+ + H2O (R06568, EC 2.3.1.170). Catalysed by chalcone synthase: 103836793, 103846527, 103850907, 103854548, 103856040.
Step 2: Isoliquiritigenin <=> Liquiritigenin (R06556, EC 5.5.1.6). Catalysed by chalcone isomerase: 103830010, 103841428, 103841431, 103846880.

## Further reactions
* trans,trans-Farnesyl diphosphate <=> Presqualene diphosphate. 2 trans,trans-Farnesyl diphosphate <=> Diphosphate + Presqualene diphosphate (R00702, EC 2.5.1.21). Catalysed by farnesyl-diphosphate farnesyltransferase: 103834400, 103836007, 103836099, 103862364.
* Presqualene diphosphate <=> Squalene. Presqualene diphosphate + NADPH + H+ <=> Diphosphate + Squalene + NADP+ (R02872, EC 2.5.1.21). Catalysed by farnesyl-diphosphate farnesyltransferase: 103834400, 103836007, 103836099, 103862364.
* Squalene <=> (S)-2,3-Epoxysqualene. Squalene + Oxygen + [Reduced NADPH---hemoprotein reductase] <=> (S)-2,3-Epoxysqualene + [Oxidized NADPH---hemoprotein reductase] + H2O (R02874, EC 1.14.14.17). Catalysed by squalene monooxygenase: 103838611, 103842601, 103854873, 103854874, 103854876, 103857940, 103863546, 103864397, 103865842, 103874288, 103874805.
* Lanosterol <=> 4,4-Dimethyl-5alpha-cholesta-8,14,24-trien-3beta-ol. Lanosterol + 3 [Reduced NADPH---hemoprotein reductase] + 3 Oxygen <=> 4,4-Dimethyl-5alpha-cholesta-8,14,24-trien-3beta-ol + Formate + 3 [Oxidized NADPH---hemoprotein reductase] + 4 H2O (R05640, EC 1.14.14.154). Catalysed by sterol 14alpha-demethylase: 103836218, 103842743, 103871918.
* 4,4-Dimethyl-5alpha-cholesta-8,14,24-trien-3beta-ol <=> 14-Demethyllanosterol. 14-Demethyllanosterol + NADP+ <=> 4,4-Dimethyl-5alpha-cholesta-8,14,24-trien-3beta-ol + NADPH + H+ (R05639, EC 1.3.1.70). Catalysed by Delta14-sterol reductase: 103850274, 103872154.
* Zymosterol <=> Fecosterol. S-Adenosyl-L-methionine + Zymosterol <=> S-Adenosyl-L-homocysteine + Fecosterol (R04427, EC 2.1.1.41). Catalysed by sterol 24-C-methyltransferase: 103850891, 103856028.
* Vindoline + Catharanthine <=> 3',4'-Anhydrovinblastine (R05858). Catalysed by peroxidase PRX1: 103249149, 103830836.
* Isopentenyl phosphate <=> Isopentenyl diphosphate. ATP + Isopentenyl phosphate <=> ADP + Isopentenyl diphosphate (R10093, EC 2.7.4.26). Catalysed by isopentenyl phosphate kinase: 103840631.
* (S)-2,3-Epoxysqualene <=> beta-Amyrin (R06469, EC 5.4.99.39). Catalysed by lupeol synthase 2: 103830506, 103832374.
* (+)-Pinoresinol <=> Lariciresinol. Lariciresinol + NADP+ <=> (+)-Pinoresinol + NADPH + H+ (R10225, EC 1.23.1.1). Catalysed by pinoresinol/lariciresinol reductase: 103840191, 103868905.
* Lariciresinol <=> Secoisolariciresinol. Secoisolariciresinol + NADP+ <=> Lariciresinol + NADPH + H+ (R10226, EC 1.23.1.2). Catalysed by pinoresinol/lariciresinol reductase: 103840191, 103868905.
* 4-Hydroxybenzoate + all-trans-Polyprenyl diphosphate <=> 4-Hydroxy-3-polyprenylbenzoate. all-trans-Polyprenyl diphosphate + 4-Hydroxybenzoate <=> 4-Hydroxy-3-polyprenylbenzoate + Diphosphate (R05000, EC 2.5.1.39). Catalysed by 4-hydroxybenzoate polyprenyltransferase: 103861340, 103861424.
* 2-Methoxy-6-all-trans-polyprenyl-1,4-benzoquinol <=> 5-Methoxy-2-methyl-3-(all-trans-polyprenyl)benzene-1,4-diol. S-Adenosyl-L-methionine + 2-Methoxy-6-all-trans-polyprenyl-1,4-benzoquinol <=> S-Adenosyl-L-homocysteine + 5-Methoxy-2-methyl-3-(all-trans-polyprenyl)benzene-1,4-diol (R09737, EC 2.1.1.201). Catalysed by 2-methoxy-6-polyprenyl-1,4-benzoquinol methylase: 103845167, 103856761.
* 3,4-Dihydroxy-L-phenylalanine <=> 4,5-seco-Dopa. 3,4-Dihydroxy-L-phenylalanine + Oxygen <=> 4,5-seco-Dopa (R08836, EC 1.13.11.-). Catalysed by 4,5-DOPA dioxygenase extradiol: 103833499, 103871325, 103871335.
* Indoleglycerol phosphate <=> Indole. Indoleglycerol phosphate <=> Indole + D-Glyceraldehyde 3-phosphate (R02340, EC 4.2.1.20). Catalysed by tryptophan synthase alpha chain: 103836728, 103841367; tryptophan synthase beta chain: 103836224, 103836225, 103837846, 103844934, 103861672; tryptophan synthase beta chain: 103850119, 103863791, 103864163.
* Tryptamine + Secologanin <=> 3-alpha(S)-Strictosidine. 3-alpha(S)-Strictosidine + H2O <=> Tryptamine + Secologanin (R03738, EC 3.5.99.13). Catalysed by strictosidine synthase: 103830721, 103831875, 103831876, 103852873, 103852875, 103852877.
* Canthaxanthin <=> Phoenicoxanthin. Canthaxanthin + 2 Reduced ferredoxin + H+ + Oxygen <=> Phoenicoxanthin + 2 Oxidized ferredoxin + H2O (R07568, EC 1.14.15.24). Catalysed by beta-carotene 3-hydroxylase: 103844746, BCH, 103863442.
* Phoenicoxanthin <=> Astaxanthin. Phoenicoxanthin + 2 Reduced ferredoxin + H+ + Oxygen <=> Astaxanthin + 2 Oxidized ferredoxin + H2O (R07572, EC 1.14.15.24). Catalysed by beta-carotene 3-hydroxylase: 103844746, BCH, 103863442.
* L-Arogenate <=> L-Phenylalanine. L-Arogenate <=> L-Phenylalanine + H2O + CO2 (R00691, EC 4.2.1.51, 4.2.1.91). Catalysed by arogenate/prephenate dehydratase: 103836212, 103843406, 103843407, 103845522, 103851454, 103859235, 103864806, 103870648, 103871931, 103873609.
* L-Glutamate + L-Cysteine => gamma-L-Glutamyl-L-cysteine. ATP + L-Glutamate + L-Cysteine <=> ADP + Orthophosphate + gamma-L-Glutamyl-L-cysteine (R00894, EC 6.3.2.2). Catalysed by glutamate---cysteine ligase: 103860794, 103861359, 103861360.
* (S)-2,3-Epoxysqualene <=> Lupeol (R06466, EC 5.4.99.41). Catalysed by lupeol synthase 2: 103830506, 103832374.
* beta-Sitosterol <=> Stigmasterol. beta-Sitosterol + NADPH + H+ + Oxygen <=> Stigmasterol + NADP+ + 2 H2O (R07489, EC 1.14.19.41). Catalysed by sterol 22-desaturase: 103865343, 103867449.
* 24-Methylenecholesterol <=> 24-epi-Campesterol. 24-Methylenecholesterol + NADPH + H+ <=> 24-epi-Campesterol + NADP+ (R11096, EC 1.3.1.-). Catalysed by Delta24-sterol reductase: 103836950, 103869418.
* 24-epi-Campesterol <=> Brassicasterol. 24-epi-Campesterol + NADPH + H+ + Oxygen <=> Brassicasterol + NADP+ + 2 H2O (R11097, EC 1.14.19.41). Catalysed by sterol 22-desaturase: 103865343, 103867449.
* Campest-4-en-3-one <=> 5alpha-Campestan-3-one. Campest-4-en-3-one + NADPH + H+ <=> 5alpha-Campestan-3-one + NADP+ (R07429, EC 1.3.1.22). Catalysed by steroid 5-alpha-reductase: 103865646.
* Campestanol <=> 6-Deoxocathasterone. Campestanol + Oxygen + [Reduced NADPH---hemoprotein reductase] <=> 6-Deoxocathasterone + [Oxidized NADPH---hemoprotein reductase] + H2O (R07454, EC 1.14.14.178). Catalysed by steroid 22S-hydroxylase: 103828198, 103840968; steroid 22S-hydroxylase: 103846487, 103850927.
* 6-Deoxocathasterone <=> 6-Deoxoteasterone. 6-Deoxocathasterone + Oxygen <=> 6-Deoxoteasterone + H2O (R07448, EC 1.14.-.-). Catalysed by 3-epi-6-deoxocathasterone 23-monooxygenase: 103862467, 103868633; 3-epi-6-deoxocathasterone 23-monooxygenase: 103842602, 103870101.
* 6-Deoxoteasterone <=> 3-Dehydro-6-deoxoteasterone. 6-Deoxoteasterone + [Reduced NADPH---hemoprotein reductase] + Oxygen <=> 3-Dehydro-6-deoxoteasterone + [Oxidized NADPH---hemoprotein reductase] + 2 H2O (R12965, EC 1.14.19.79). Catalysed by 3beta,22alpha-dihydroxysteroid 3-dehydrogenase: 103846910, 103850594, 103855637.
* 6-Oxocampestanol <=> Cathasterone. 6-Oxocampestanol + Oxygen + NADPH <=> Cathasterone + NADP+ + H2O (R07430, EC 1.14.13.-). Catalysed by steroid 22S-hydroxylase: 103828198, 103840968.
* Cathasterone <=> Teasterone. Cathasterone + Oxygen + Reduced acceptor <=> Teasterone + H2O + Acceptor (R07431, EC 1.14.-.-). Catalysed by 3-epi-6-deoxocathasterone 23-monooxygenase: 103862467, 103868633; 3-epi-6-deoxocathasterone 23-monooxygenase: 103842602, 103870101.
* Castasterone <=> Brassinolide. Castasterone + [Reduced NADPH---hemoprotein reductase] + Oxygen <=> Brassinolide + [Oxidized NADPH---hemoprotein reductase] + 2 H2O (R07471, EC 1.14.14.180). Catalysed by brassinosteroid 6-oxygenase / brassinolide synthase: 103837220, 103854484, 103875063.
* trans,trans-Farnesyl diphosphate <=> ditrans,polycis-Polyprenyl diphosphate. trans,trans-Farnesyl diphosphate + n Isopentenyl diphosphate <=> ditrans,polycis-Polyprenyl diphosphate + n Diphosphate (R05556, EC 2.5.1.87). Catalysed by ditrans,polycis-polyprenyl diphosphate synthase: 103836209, 103845308, 103845309, 103845465, 103845467, 103851622, 103851623, 103851624, 103853506, 103871927, 103874115.
* trans,trans-Farnesyl diphosphate <=> beta-Caryophyllene. trans,trans-Farnesyl diphosphate <=> beta-Caryophyllene + Diphosphate (R08541, EC 4.2.3.57). Catalysed by alpha-humulene/beta-caryophyllene synthase: 103849526, 103849591, 103874257.
* trans,trans-Farnesyl diphosphate <=> S-Farnesyl protein. trans,trans-Farnesyl diphosphate + Protein-cysteine <=> S-Farnesyl protein + Diphosphate (R09844, EC 2.5.1.58). Catalysed by protein farnesyltransferase subunit beta: 103863970, 103864229; protein farnesyltransferase/geranylgeranyltransferase type-1 subunit alpha: 103870807.
* S-Farnesyl protein <=> Protein C-terminal S-farnesyl-L-cysteine. S-Farnesyl protein + H2O <=> Protein C-terminal S-farnesyl-L-cysteine + Peptide (R09845, EC 3.4.24.84). Catalysed by STE24 endopeptidase: 103836892, 103858848; intramembrane prenyl-peptidase: 103857613.
* Protein C-terminal S-farnesyl-L-cysteine <=> Protein C-terminal S-farnesyl-L-cysteine methyl ester. S-Adenosyl-L-methionine + Protein C-terminal S-farnesyl-L-cysteine <=> S-Adenosyl-L-homocysteine + Protein C-terminal S-farnesyl-L-cysteine methyl ester (R04496, EC 2.1.1.100). Catalysed by protein-S-isoprenylcysteine O-methyltransferase: 103855776, 103874203.
* Farnesylcysteine <=> 2-trans,6-trans-Farnesal. Farnesylcysteine + Oxygen + H2O <=> 2-trans,6-trans-Farnesal + L-Cysteine + Hydrogen peroxide (R09562, EC 1.8.3.5, 1.8.3.6). Catalysed by prenylcysteine oxidase / farnesylcysteine lyase: 103873809.
* Protein C-terminal S-farnesyl-L-cysteine <=> Protein C-terminal S-farnesyl-L-cysteine methyl ester. Protein C-terminal S-farnesyl-L-cysteine + Methanol <=> Protein C-terminal S-farnesyl-L-cysteine methyl ester + H2O (R09846, EC 3.1.1.-). Catalysed by prenylcysteine alpha-carboxyl methylesterase: LOC103835473 (103835473), LOC103840600 (103840600), LOC103851010 (103851010), LOC103870917 (103870917).
* Lanosterol <=> 4,4-Dimethyl-5alpha-cholesta-8,14,24-trien-3beta-ol. Lanosterol + 6 Reduced ferredoxin + 6 H+ + 3 Oxygen <=> 4,4-Dimethyl-5alpha-cholesta-8,14,24-trien-3beta-ol + Formate + 6 Oxidized ferredoxin + 4 H2O (R12323, EC 1.14.15.36). Catalysed by sterol 14alpha-demethylase: 103836218, 103842743, 103871918.
* Zymosterol <=> 5alpha-Cholest-8-en-3beta-ol. Zymosterol + NADPH + H+ <=> 5alpha-Cholest-8-en-3beta-ol + NADP+ (R07498, EC 1.3.1.72). Catalysed by Delta24-sterol reductase: 103836950, 103869418.
* Acyl-carrier protein + Malonyl-CoA <=> Malonyl-[acyl-carrier protein]. Malonyl-CoA + Acyl-carrier protein <=> CoA + Malonyl-[acyl-carrier protein] (R01626, EC 2.3.1.39). Catalysed by [acyl-carrier-protein] S-malonyltransferase: 103865021, 103867972.
* Acetyl-CoA + Oxaloacetate <=> Citrate. ATP + Citrate + CoA <=> ADP + Orthophosphate + Acetyl-CoA + Oxaloacetate (R00352, EC 2.3.3.8). Catalysed by ATP citrate (pro-S)-lyase: 103836337, 103837286, 103838482, 103854601, 103868078.
* Acetyl-CoA <=> Malonyl-CoA. ATP + Acetyl-CoA + HCO3- <=> ADP + Orthophosphate + Malonyl-CoA (R00742, EC 6.4.1.2). Catalysed by acetyl-CoA carboxylase, biotin carboxylase subunit: 103843309, 103871796; acetyl-CoA carboxylase carboxyl transferase subunit alpha: 103857757, 103867140; acetyl-CoA carboxylase carboxyl transferase subunit beta: accD (41704060); acetyl-CoA carboxylase biotin carboxyl carrier protein: 103846406, 103851039, 103856142, 103856193; acetyl-CoA carboxylase / biotin carboxylase 1: 103833578, 103871500.
* Acetaldehyde <=> Acetate. Acetaldehyde + NAD+ + H2O <=> Acetate + NADH + H+ (R00710, EC 1.2.1.3). Catalysed by aldehyde dehydrogenase (NAD+): 103833133, 103834979, 103835648, 103840237, 103840735, 103862462, 103868729, 103869258, 103873180, 103873557; aldehyde dehydrogenase family 7 member A1: 103832634.
* Acetate <=> Acetyl-CoA. ATP + Acetate + CoA <=> AMP + Diphosphate + Acetyl-CoA (R00235, EC 6.2.1.1). Catalysed by acetyl-CoA synthetase: LOC103864286 (103864286); acetate/butyrate---CoA ligase: LOC103869727 (103869727).
* Propanoyl-CoA + Acetyl-CoA <=> 2-Methylacetoacetyl-CoA. Propanoyl-CoA + Acetyl-CoA <=> CoA + 2-Methylacetoacetyl-CoA (R00927, EC 2.3.1.16). Catalysed by acetyl-CoA acyltransferase 1: 103836556, 103854565, 103857473, 103865244, 103867566.
* cis-beta-D-Glucosyl-2-hydroxycinnamate <=> cis-2-Hydroxycinnamate. cis-beta-D-Glucosyl-2-hydroxycinnamate + H2O <=> cis-2-Hydroxycinnamate + D-Glucose (R04998, EC 3.2.1.21). Catalysed by beta-glucosidase: LOC103828204 (103828204), LOC103830245 (103830245), LOC103834236 (103834236), LOC103835230 (103835230), LOC103835599 (103835599), LOC103838621 (103838621), LOC103840622 (103840622), LOC103841863 (103841863), LOC103841864 (103841864), LOC103841865 (103841865), LOC103841866 (103841866), LOC103842078 (103842078), LOC103842079 (103842079), LOC103844557 (103844557), LOC103844910 (103844910), LOC103848211 (103848211), LOC103849163 (103849163), LOC103852995 (103852995), LOC103858255 (103858255), LOC103859306 (103859306), LOC103862779 (103862779), LOC103862905 (103862905), LOC103862906 (103862906), LOC103862908 (103862908), LOC103864958 (103864958), LOC103866139 (103866139), LOC103866140 (103866140), LOC103866141 (103866141), LOC103866797 (103866797), LOC103866798 (103866798), LOC103866799 (103866799), LOC103866801 (103866801), LOC103866802 (103866802), LOC103866803 (103866803), LOC103866804 (103866804), LOC103867598 (103867598), LOC103868313 (103868313), LOC103870188 (103870188), LOC103870763 (103870763), LOC103870764 (103870764), LOC103872284 (103872284), LOC117125636 (117125636); beta-glucosidase: 103831409, 103845624, 103847250, 103851390, 103855592, 103856474, 103873269, 103873275; beta-glucosidase: 103831159, 103831615, 103838824, 103838831, 103859429, 103861250, 103861251.
* trans-Cinnamate <=> Cinnamoyl-CoA. ATP + trans-Cinnamate + CoA <=> AMP + Diphosphate + Cinnamoyl-CoA (R02255, EC 6.2.1.12). Catalysed by 4-coumarate--CoA ligase: 103831048, 103838045, 103839764, 103839765, 103855040, 103857048, 103859897, 103859898, 103868556, 103869195, 103869196, 103869197.
* Cinnamoyl-CoA <=> p-Coumaroyl-CoA. Cinnamoyl-CoA + [Reduced NADPH---hemoprotein reductase] + Oxygen <=> p-Coumaroyl-CoA + [Oxidized NADPH---hemoprotein reductase] + H2O (R08815, EC 1.14.14.91). Catalysed by trans-cinnamate 4-monooxygenase: 103857322, 103857323, 103865042, 103865043, 103867954.
* p-Coumaroyl-CoA <=> p-Coumaroyl quinic acid. p-Coumaroyl-CoA + Quinate <=> CoA + p-Coumaroyl quinic acid (R07432, EC 2.3.1.133). Catalysed by shikimate O-hydroxycinnamoyltransferase: 103828167, 103837935, 103856727, 103856729, 103870149, 103874054.
* p-Coumaroyl quinic acid <=> Chlorogenate. p-Coumaroyl quinic acid + [Reduced NADPH---hemoprotein reductase] + Oxygen <=> Chlorogenate + [Oxidized NADPH---hemoprotein reductase] + H2O (R04342, EC 1.14.14.96). Catalysed by 5-O-(4-coumaroyl)-D-quinate 3'-monooxygenase: 103857960, 103865848, 103866522.
* Caffeoyl-CoA <=> Chlorogenate. Caffeoyl-CoA + Quinate <=> CoA + Chlorogenate (R01945, EC 2.3.1.133). Catalysed by shikimate O-hydroxycinnamoyltransferase: 103828167, 103837935, 103856727, 103856729, 103870149, 103874054.
* Caffeoyl-CoA <=> Eriodictyol chalcone. Caffeoyl-CoA + 3 Malonyl-CoA <=> Eriodictyol chalcone + 4 CoA + 3 CO2 (R07988, EC 2.3.1.74). Catalysed by chalcone synthase: 103836793, 103846527, 103850907, 103854548, 103856040.
* N1,N5,N10-Tricoumaroyl spermidine <=> N1,N5,N10-Tricaffeoyl spermidine (R08984, EC 1.14.13.-). Catalysed by cytochrome P450 family 98 subfamily A8: 103830693.
* N1,N5,N10-Triferuloyl spermidine <=> N1,N5,N10-Tri(hydroxyferuloyl) spermidine (R08986, EC 1.14.13.-). Catalysed by cytochrome P450 family 98 subfamily A8: 103830693.
* Very-long-chain acyl-CoA + Malonyl-CoA <=> Very-long-chain 3-oxoacyl-CoA. Very-long-chain acyl-CoA + Malonyl-CoA <=> Very-long-chain 3-oxoacyl-CoA + CO2 + CoA (R10825, EC 2.3.1.199). Catalysed by 3-ketoacyl-CoA synthase: 103827956, 103828479, 103829755, 103830864, 103830968, 103834409, 103834530, 103836419, 103840151, 103840573, 103842159, 103842643, 103843773, 103844277, 103844626, 103846046, 103847245, 103847281, 103848834, 103850550, 103852706, 103854573, 103860447, 103860746, 103862332, 103864722, 103864907, 103866440, 103871521, 103872742.
* Malonyl-CoA <=> Dodecanoyl-[acyl-carrier protein]. Malonyl-CoA + Acetyl-CoA <=> Dodecanoyl-[acyl-carrier protein] (R11671). Catalysed by 3-oxoacyl-[acyl-carrier protein] reductase: 103828233, 103829087, 103835584, 103839059, 103845857, 103855205, 103863644; enoyl-[acyl-carrier protein] reductase I: 103860354, 103860355; [acyl-carrier-protein] S-malonyltransferase: 103865021, 103867972.
* 4-Hydroxybenzoate + all-trans-Nonaprenyl diphosphate <=> 3-Nonaprenyl-4-hydroxybenzoate. all-trans-Nonaprenyl diphosphate + 4-Hydroxybenzoate <=> Diphosphate + 3-Nonaprenyl-4-hydroxybenzoate (R07273, EC 2.5.1.39). Catalysed by 4-hydroxybenzoate polyprenyltransferase: 103861340, 103861424.
* (9Z,12Z,15Z)-Octadecatrienoic acid <=> 9(S)-HPOT. (9Z,12Z,15Z)-Octadecatrienoic acid + Oxygen <=> 9(S)-HPOT (R07864, EC 1.13.11.12). Catalysed by lipoxygenase: 103830390, 103830993, 103830994, 103830995, 103830997, 103831021, 103835956, 103842751, 103852169, 103852410, 103852787.
* 9(S)-HPOT <=> 9,10-EOT. 9(S)-HPOT <=> 9,10-EOT + H2O (R07865, EC 4.2.1.92). Catalysed by hydroperoxide dehydratase: 103848557.
* 9(S)-HPOT <=> 3,6-Nonadienal + 9-Oxononanoic acid. 9(S)-HPOT <=> 9-Oxononanoic acid + 3,6-Nonadienal (R07868). Catalysed by hydroperoxide lyase: 103860780.
* (9Z,12Z,15Z)-Octadecatrienoic acid <=> 2(R)-HPOT. (9Z,12Z,15Z)-Octadecatrienoic acid + Oxygen <=> 2(R)-HPOT (R12775, EC 1.13.11.92). Catalysed by fatty acid alpha-dioxygenase: 103830737, 103831843, 103852857, 103870978.
* 13(S)-HPOT <=> 3-Hexenal + 12-Oxo-9(Z)-dodecenoic acid. 13(S)-HPOT <=> 12-Oxo-9(Z)-dodecenoic acid + 3-Hexenal (R07870). Catalysed by hydroperoxide lyase: 103860780.
* 3-Hexenal <=> 3-Hexenol. 3-Hexenal + NADH + H+ <=> 3-Hexenol + NAD+ (R10783, EC 1.1.1.1). Catalysed by alcohol dehydrogenase class-P: 103840137, 103842505, 103854788, 103874765, 103830574, 103832166.
* 3-Hexenol <=> (3Z)-Hex-3-en-1-yl acetate. Acetyl-CoA + 3-Hexenol <=> (3Z)-Hex-3-en-1-yl acetate + CoA (R09631, EC 2.3.1.195). Catalysed by (Z)-3-hexen-1-ol acetyltransferase: 103855162, 103855163.
* L-Phenylalanine <=> (E)-Phenylacetaldoxime. L-Phenylalanine + 2 Oxygen + 2 [Reduced NADPH---hemoprotein reductase] <=> (E)-Phenylacetaldoxime + 2 [Oxidized NADPH---hemoprotein reductase] + CO2 + 3 H2O (R09578, EC 1.14.14.40). Catalysed by phenylalanine N-monooxygenase: 103846879, 103850577.
* Mandelonitrile <=> Hydrogen cyanide. Mandelonitrile <=> Hydrogen cyanide + Benzaldehyde (R01767, EC 4.1.2.10). Catalysed by (R)-mandelonitrile lyase: 103831793, 103852822; (R)-mandelonitrile lyase: 103846819.
* L-Cysteine + Hydrogen cyanide <=> 3-Cyano-L-alanine. L-Cysteine + Hydrogen cyanide <=> Hydrogen sulfide + 3-Cyano-L-alanine (R03524, EC 4.4.1.9). Catalysed by L-3-cyanoalanine synthase/ cysteine synthase: 103841966, 103862824.
* 3-Cyano-L-alanine <=> L-Aspartate. 3-Cyano-L-alanine + 2 H2O <=> L-Aspartate + Ammonia (R00486, EC 3.5.5.4). Catalysed by beta-cyano-L-alanine hydratase/nitrilase: NIT-T4 (103851433).
* L-Aspartate <=> Oxaloacetate. L-Aspartate + 2-Oxoglutarate <=> Oxaloacetate + L-Glutamate (R00355, EC 2.6.1.1). Catalysed by aspartate aminotransferase, chloroplastic: 103851376, 103862102; aspartate aminotransferase, cytoplasmic: 103838043, 103838363, 103845742, 103848200, 103851283, 103855915; aspartate aminotransferase, mitochondrial: 103865090.
* Oxaloacetate <=> Phosphoenolpyruvate. ATP + Oxaloacetate <=> ADP + Phosphoenolpyruvate + CO2 (R00341, EC 4.1.1.49). Catalysed by phosphoenolpyruvate carboxykinase (ATP): 103855313, 103856993, 103862585, 103874006.
* Pyruvate <=> Phosphoenolpyruvate. ATP + Pyruvate <=> ADP + Phosphoenolpyruvate (R00200, EC 2.7.1.40). Catalysed by pyruvate kinase: LOC103828238 (103828238), LOC103834139 (103834139), LOC103837499 (103837499), LOC103841229 (103841229), LOC103845077 (103845077), LOC103847171 (103847171), LOC103849110 (103849110), LOC103850276 (103850276), LOC103852067 (103852067), LOC103855211 (103855211), LOC103855804 (103855804), LOC103856933 (103856933), LOC103859021 (103859021), LOC103859986 (103859986), LOC103872160 (103872160), LOC103873777 (103873777), LOC103874746 (103874746), LOC103875118 (103875118).
* Pyruvate <=> Acetyl-CoA. Pyruvate + CoA + NAD+ <=> Acetyl-CoA + CO2 + NADH + H+ (R00209, EC 1.2.1.104). Catalysed by pyruvate dehydrogenase E1 component subunit alpha: 103829227, 103829344, 103831554, 103840701, 103843771, 103844622; pyruvate dehydrogenase E1 component subunit beta: 103835237, 103840432, 103852176, 103857264, 103864874; dihydrolipoyl dehydrogenase: 103859689, 103860832, 103869701, 103870046, 103871503; pyruvate dehydrogenase E2 component (dihydrolipoyllysine-residue acetyltransferase): 103839353, 103840005, 103859549, 103863477, 103870081, 103871061, 103875341.
* (E)-Phenylacetaldoxime <=> S-(Phenylacetothiohydroximoyl)-L-cysteine. (E)-Phenylacetaldoxime + L-Cysteine + NADPH + Oxygen + H+ <=> S-(Phenylacetothiohydroximoyl)-L-cysteine + NADP+ + 2 H2O (R10670, EC 1.14.14.45). Catalysed by aromatic aldoxime N-monooxygenase: 103833295.
* S-(Phenylacetothiohydroximoyl)-L-cysteine <=> Phenylacetothiohydroximate. S-(Phenylacetothiohydroximoyl)-L-cysteine + H2O <=> Phenylacetothiohydroximate + Pyruvate + Ammonia (R08654, EC 4.4.1.-). Catalysed by S-alkyl-thiohydroximate lyase SUR1: SUR1 (103828157), 103837982.

This pathway is Biosynthesis of secondary metabolites - Brassica rapa (field mustard).
KEGG pathway brp01110
